Cardiolipin Biosynthesis CL(11:0/12:0/20:0/i-20:0) (PW184877)

Organism: Homo sapiens
Category: Metabolic

Summary:
Cardiolipin (CL) is an important component of the inner mitochondrial membrane where it constitutes about 20% of the total lipid composition. It is essential for the optimal function of numerous enzymes that are involved in mitochondrial energy metabolism (Wikipedia). Cardiolipin biosynthesis occurs mainly in the mitochondria, but there also exists an alternative synthesis route for CDP-diacylglycerol that takes place in the endoplasmic reticulum. This second route may supplement this pathway. All membrane-localized enzymes are coloured dark green in the image. First, dihydroxyacetone phosphate (or glycerone phosphate) from glycolysis is used by the cytosolic enzyme glycerol-3-phosphate dehydrogenase [NAD(+)] to synthesize sn-glycerol 3-phosphate. Second, the mitochondrial outer membrane enzyme glycerol-3-phosphate acyltransferase esterifies an acyl-group to the sn-1 position of sn-glycerol 3-phosphate to form 1-acyl-sn-glycerol 3-phosphate (lysophosphatidic acid or LPA). Third, the enzyme 1-acyl-sn-glycerol-3-phosphate acyltransferase converts LPA into phosphatidic acid (PA or 1,2-diacyl-sn-glycerol 3-phosphate) by esterifying an acyl-group to the sn-2 position of the glycerol backbone. PA is then transferred to the inner mitochondrial membrane to continue cardiolipin synthesis. Fourth, magnesium-dependent phosphatidate cytidylyltransferase catalyzes the conversion of PA into CDP-diacylglycerol. Fifth, CDP-diacylglycerol--glycerol-3-phosphate 3-phosphatidyltransferase synthesizes phosphatidylglycerophosphate (PGP). Sixth, phosphatidylglycerophosphatase and protein-tyrosine phosphatase dephosphorylates PGP to form phosphatidylglycerol (PG). Last, cardiolipin synthase catalyzes the synthesis of cardiolipin by transferring a phosphatidyl group from a second CDP-diacylglycerol to PG. It requires a divalent metal cation cofactor.

Metabolites:
Coenzyme A; Cytidine monophosphate; Cytidine triphosphate; Dihydroxyacetone phosphate; Glycerol 3-phosphate; Hydrogen Ion; Lauroyl-CoA; NAD; NADH; PG(16:0/16:0); Phosphate; Pyrophosphate; Undecanoyl-CoA; Water

References:
PMID 16678169, PMID 21173190, PMID 22409430, PMID 18238778, PMID 16460752